Carbon fixation in photosynthetic organisms in Gardnerella vaginalis
Subsystem of 2702.147 (emmamglass/bacterialvaginosis_interactions), a genome-scale metabolic model of Gardnerella vaginalis. It holds 3 reactions and 4 genes.
The model file names no subsystems; reactions are grouped by the subsystem or pathway that their identifiers have in BiGG, VMH, KEGG or MetaCyc, so a group may be only a fragment of its pathway.
The model names genes by KEGG entries, such as apv:Apar_0129. These are probably homologs, not this organism's own genes.

1. Transketolase, Putative, EC 2.2.1.1
   D-fructose-6-phosphate + Glyceraldehyde3-phosphate ⇌ D-Xylulose5-phosphate + D-Erythrose4-phosphate  (cytosol)
   Genes: apv:Apar_0129 or gva:HMPREF0424_0902

2. Sedoheptulose 1,7-Bisphosphate D-Glyceraldehyde-3-Phosphate-Lyase, EC 4.1.2.-, 4.1.2.13
   Glycerone-phosphate + D-Erythrose4-phosphate ⇌ Sedoheptulose 1,7-bisphosphate  (cytosol)
   Genes: gva:HMPREF0424_0114

3. D-fructose-6-phosphate D-erythrose-4-phosphate-lyase (adding phosphate, acetyl-phosphate-forming), EC 4.1.2.22
   6-O-phosphonato-beta-D-fructofuranose + Phosphate → H2O + Acetylphosphate + D-Erythrose4-phosphate  (cytosol)
   Genes: gvg:HMPREF0421_20576